1260918.5 (emmamglass/ProbioticsAndWomensHealth): Carotenoid biosynthesis
Organism: Mycobacterium fragae
3 reactions and 1 gene.
The model file names no subsystems; reactions are grouped by the subsystem or pathway that their identifiers have in BiGG, VMH, KEGG or MetaCyc, so a group may be only a fragment of its pathway.
Identifiers like noo:FE634_21990 are KEGG genes, often of other species, which seem to stand in for this genome's matching genes.

- 2 Geranylgeranyl diphosphate -> PPi + H+ + Prephytoene diphosphate in the cytosol. Prephytoene-Diphosphate Synthase (EC 2.5.1.32, 2.5.1.99), encoded by noo:FE634_21990.
- Prephytoene diphosphate <-> 15-cis-Phytoene + PPi + H+ in the cytosol. Prephytoene-Diphosphate Synthase (EC 2.5.1.32), encoded by noo:FE634_21990.
- Prephytoene diphosphate <-> Phytoene + PPi + H+ in the cytosol. PSase (EC 2.5.1.32), encoded by noo:FE634_21990.